Pentose and glucuronate interconversions in Lactiplantibacillus plantarum WCFS1
Subsystem of KBase model GCF_000203855.3, a genome-scale metabolic model of Lactiplantibacillus plantarum WCFS1. It holds 9 reactions and 9 genes.
The model file names no subsystems; reactions are grouped by the subsystem or pathway that their identifiers have in BiGG, VMH, KEGG or MetaCyc, so a group may be only a fragment of its pathway.

1. Xylitol:NAD+ 2-oxidoreductase (D-xylulose-forming), EC 1.1.1.9
   NAD + Xylitol <-> NADH + H+ + D-Lyxulose  (cytosol)
   Genes: lp_1817
   KEGG R01896

2. ATP:D-ribulose 5-phosphotransferase, EC 2.7.1.16, 2.7.1.47
   ATP + D-Ribulose <-> ADP + H+ + D-Ribulose5-phosphate  (cytosol)
   Genes: lp_3556
   KEGG R01526

3. UTP:alpha-D-glucose-1-phosphate uridylyltransferase, EC 2.7.7.9
   UTP + Glucose-1-phosphate <-> PPi + UDP-glucose  (cytosol)
   Genes: lp_0757
   KEGG R00289

4. ATP:L-xylulose 1-phosphotransferase, EC 2.7.1.5
   ATP + L-Lyxulose <-> ADP + H+ + L-Xylulose 1-phosphate  (cytosol)
   Genes: lp_3595
   KEGG R01902

5. L-Arabitol:NADP+ 1-oxidoreductase, EC 1.1.1.21
   NADP + L-Lyxitol <-> NADPH + H+ + L-Arabinose  (cytosol)
   Genes: lp_3403 and lp_0136 and lp_0221
   KEGG R01759

6. L-Arabinose aldose-ketose-isomerase, EC 5.3.1.4
   L-Arabinose <-> L-Ribulose  (cytosol)
   Genes: lp_3554
   KEGG R01761

7. ATP:L-ribulose 5-phosphotransferase, EC 2.7.1.16
   ATP + L-Ribulose <-> ADP + H+ + L-ribulose-5-phosphate  (cytosol)
   Genes: lp_3556
   KEGG R02439

8. L-ribulose-5-phosphate 4-epimerase, EC 5.1.3.4
   L-ribulose-5-phosphate <-> D-Xylulose5-phosphate  (cytosol)
   Genes: lp_3555
   KEGG R05850

9. 2,5-dioxopentanoate:NADP+ 5-oxidoreductase, EC 1.2.1.26, 1.2.1.3
   H2O + NADP + 2,5-Dioxopentanoate -> NADPH + 2-Oxoglutarate + 2 H+  (cytosol)
   KEGG R00264

Genes: lp_1817, lp_3555, lp_3556, lp_3554, lp_0757, lp_3595, lp_3403, lp_0136, lp_0221